One subsystem of bin25.fa_assembly.RAST.mdl (vicru93/Community-scale-metabolic-modelling-in-AD), a genome-scale metabolic model of an organism or community that the file does not name: 19 reactions and 40 genes.
The model file names no subsystems; reactions are grouped by the subsystem or pathway that their identifiers have in BiGG, VMH, KEGG or MetaCyc, so a group may be only a fragment of its pathway.

1. (S)-3-Hydroxyhexadecanoyl-CoA:NAD+ oxidoreductase, EC 1.1.1.211, 1.1.1.35
   NAD + (S)-3-Hydroxyhexadecanoyl-CoA <-> NADH + H+ + 3-Oxopalmitoyl-CoA  (cytosol)
   Genes: (bin25.fa_assembly.RAST.CDS.1753 and bin25.fa_assembly.RAST.CDS.905_mRNA and bin25.fa_assembly.RAST.CDS.905 and bin25.fa_assembly.RAST.CDS.2520 and bin25.fa_assembly.RAST.CDS.2777) or bin25.fa_assembly.RAST.CDS.539

2. myristoyl-CoA:acetylCoA C-myristoyltransferase, EC 2.3.1.155, 2.3.1.16
   CoA + 3-Oxopalmitoyl-CoA -> Acetyl-CoA + Myristoyl-CoA  (cytosol)
   Genes: (bin25.fa_assembly.RAST.CDS.1656 and bin25.fa_assembly.RAST.CDS.894 and bin25.fa_assembly.RAST.CDS.792 and bin25.fa_assembly.RAST.CDS.534 and bin25.fa_assembly.RAST.CDS.273 and bin25.fa_assembly.RAST.CDS.1713 and bin25.fa_assembly.RAST.CDS.2518 and bin25.fa_assembly.RAST.CDS.1662) or (bin25.fa_assembly.RAST.CDS.538_mRNA and bin25.fa_assembly.RAST.CDS.538)

3. butanoyl-CoA:acetyl-CoA C-butanoyltransferase, EC 2.3.1.9, 2.3.1.16
   Acetyl-CoA + Butyryl-CoA <-> CoA + 3-Oxohexanoyl-CoA  (cytosol)
   Genes: (bin25.fa_assembly.RAST.CDS.1656 and bin25.fa_assembly.RAST.CDS.894 and bin25.fa_assembly.RAST.CDS.792 and bin25.fa_assembly.RAST.CDS.534 and bin25.fa_assembly.RAST.CDS.273 and bin25.fa_assembly.RAST.CDS.1713 and bin25.fa_assembly.RAST.CDS.2518 and bin25.fa_assembly.RAST.CDS.1662) or (bin25.fa_assembly.RAST.CDS.1656 and bin25.fa_assembly.RAST.CDS.894 and bin25.fa_assembly.RAST.CDS.792 and bin25.fa_assembly.RAST.CDS.534 and bin25.fa_assembly.RAST.CDS.273 and bin25.fa_assembly.RAST.CDS.110 and bin25.fa_assembly.RAST.CDS.1713 and bin25.fa_assembly.RAST.CDS.110_mRNA and bin25.fa_assembly.RAST.CDS.2518 and bin25.fa_assembly.RAST.CDS.1662) or (bin25.fa_assembly.RAST.CDS.538_mRNA and bin25.fa_assembly.RAST.CDS.538)

4. (S)-Hydroxyhexanoyl-CoA:NAD+ oxidoreductase, EC 1.1.1.211, 1.1.1.35
   NAD + (S)-Hydroxyhexanoyl-CoA <-> NADH + H+ + 3-Oxohexanoyl-CoA  (cytosol)
   Genes: (bin25.fa_assembly.RAST.CDS.1753 and bin25.fa_assembly.RAST.CDS.905_mRNA and bin25.fa_assembly.RAST.CDS.905 and bin25.fa_assembly.RAST.CDS.2520 and bin25.fa_assembly.RAST.CDS.2777) or bin25.fa_assembly.RAST.CDS.539

5. b-ketoacyl synthetase (palmitate, n-C16:0)
   14 NADPH + Acetyl-CoA + 20 H+ + 7 Malonyl-CoA -> 6 H2O + 14 NADP + 8 CoA + 7 CO2 + Palmitate  (cytosol)

6. (S)-Hydroxydecanoyl-CoA hydro-lyase, EC 4.2.1.17, 4.2.1.74
   (S)-Hydroxydecanoyl-CoA <-> H2O + (2E)-Decenoyl-CoA  (cytosol)
   Genes: bin25.fa_assembly.RAST.CDS.1712_mRNA and bin25.fa_assembly.RAST.CDS.2517 and bin25.fa_assembly.RAST.CDS.1174_mRNA and bin25.fa_assembly.RAST.CDS.1457 and bin25.fa_assembly.RAST.CDS.1742_mRNA and bin25.fa_assembly.RAST.CDS.2025 and bin25.fa_assembly.RAST.CDS.2519_mRNA and bin25.fa_assembly.RAST.CDS.2025_mRNA and bin25.fa_assembly.RAST.CDS.1712 and bin25.fa_assembly.RAST.CDS.2777 and bin25.fa_assembly.RAST.CDS.1742 and bin25.fa_assembly.RAST.CDS.2086 and bin25.fa_assembly.RAST.CDS.1261_mRNA and bin25.fa_assembly.RAST.CDS.622_mRNA and bin25.fa_assembly.RAST.CDS.2086_mRNA and bin25.fa_assembly.RAST.CDS.2125_mRNA and bin25.fa_assembly.RAST.CDS.1261 and bin25.fa_assembly.RAST.CDS.2125 and bin25.fa_assembly.RAST.CDS.622 and bin25.fa_assembly.RAST.CDS.2517_mRNA and bin25.fa_assembly.RAST.CDS.1174 and bin25.fa_assembly.RAST.CDS.1457_mRNA and bin25.fa_assembly.RAST.CDS.2519

7. (S)-3-Hydroxydodecanoyl-CoA hydro-lyase, EC 4.2.1.17, 4.2.1.74
   (S)-3-Hydroxydodecanoyl-CoA <-> H2O + (2E)-Dodecenoyl-CoA  (cytosol)
   Genes: bin25.fa_assembly.RAST.CDS.1712_mRNA and bin25.fa_assembly.RAST.CDS.2517 and bin25.fa_assembly.RAST.CDS.1174_mRNA and bin25.fa_assembly.RAST.CDS.1457 and bin25.fa_assembly.RAST.CDS.1742_mRNA and bin25.fa_assembly.RAST.CDS.2025 and bin25.fa_assembly.RAST.CDS.2519_mRNA and bin25.fa_assembly.RAST.CDS.2025_mRNA and bin25.fa_assembly.RAST.CDS.1712 and bin25.fa_assembly.RAST.CDS.2777 and bin25.fa_assembly.RAST.CDS.1742 and bin25.fa_assembly.RAST.CDS.2086 and bin25.fa_assembly.RAST.CDS.1261_mRNA and bin25.fa_assembly.RAST.CDS.622_mRNA and bin25.fa_assembly.RAST.CDS.2086_mRNA and bin25.fa_assembly.RAST.CDS.2125_mRNA and bin25.fa_assembly.RAST.CDS.1261 and bin25.fa_assembly.RAST.CDS.2125 and bin25.fa_assembly.RAST.CDS.622 and bin25.fa_assembly.RAST.CDS.2517_mRNA and bin25.fa_assembly.RAST.CDS.1174 and bin25.fa_assembly.RAST.CDS.1457_mRNA and bin25.fa_assembly.RAST.CDS.2519

8. (S)-3-Hydroxytetradecanoyl-CoA:NAD+ oxidoreductase, EC 1.1.1.211, 1.1.1.35
   NAD + (S)-3-Hydroxytetradecanoyl-CoA <-> NADH + H+ + 3-Oxotetradecanoyl-CoA  (cytosol)
   Genes: (bin25.fa_assembly.RAST.CDS.1753 and bin25.fa_assembly.RAST.CDS.905_mRNA and bin25.fa_assembly.RAST.CDS.905 and bin25.fa_assembly.RAST.CDS.2520 and bin25.fa_assembly.RAST.CDS.2777) or bin25.fa_assembly.RAST.CDS.539

9. Lauroyl-CoA:acetyl-CoA C-acyltransferase, EC 2.3.1.16
   CoA + 3-Oxotetradecanoyl-CoA -> Acetyl-CoA + Lauroyl-CoA  (cytosol)
   Genes: (bin25.fa_assembly.RAST.CDS.1656 and bin25.fa_assembly.RAST.CDS.894 and bin25.fa_assembly.RAST.CDS.792 and bin25.fa_assembly.RAST.CDS.534 and bin25.fa_assembly.RAST.CDS.273 and bin25.fa_assembly.RAST.CDS.1713 and bin25.fa_assembly.RAST.CDS.2518 and bin25.fa_assembly.RAST.CDS.1662) or (bin25.fa_assembly.RAST.CDS.538_mRNA and bin25.fa_assembly.RAST.CDS.538)

10. (S)-3-Hydroxyhexadecanoyl-CoA hydro-lyase, EC 4.2.1.17, 4.2.1.74
   (S)-3-Hydroxyhexadecanoyl-CoA <-> H2O + (2E)-Hexadecenoyl-CoA  (cytosol)
   Genes: bin25.fa_assembly.RAST.CDS.1712_mRNA and bin25.fa_assembly.RAST.CDS.2517 and bin25.fa_assembly.RAST.CDS.1174_mRNA and bin25.fa_assembly.RAST.CDS.1457 and bin25.fa_assembly.RAST.CDS.1742_mRNA and bin25.fa_assembly.RAST.CDS.2025 and bin25.fa_assembly.RAST.CDS.2519_mRNA and bin25.fa_assembly.RAST.CDS.2025_mRNA and bin25.fa_assembly.RAST.CDS.1712 and bin25.fa_assembly.RAST.CDS.2777 and bin25.fa_assembly.RAST.CDS.1742 and bin25.fa_assembly.RAST.CDS.2086 and bin25.fa_assembly.RAST.CDS.1261_mRNA and bin25.fa_assembly.RAST.CDS.622_mRNA and bin25.fa_assembly.RAST.CDS.2086_mRNA and bin25.fa_assembly.RAST.CDS.2125_mRNA and bin25.fa_assembly.RAST.CDS.1261 and bin25.fa_assembly.RAST.CDS.2125 and bin25.fa_assembly.RAST.CDS.622 and bin25.fa_assembly.RAST.CDS.2517_mRNA and bin25.fa_assembly.RAST.CDS.1174 and bin25.fa_assembly.RAST.CDS.1457_mRNA and bin25.fa_assembly.RAST.CDS.2519

11. (S)-Hydroxydecanoyl-CoA:NAD+ oxidoreductase, EC 1.1.1.211, 1.1.1.35
   NAD + (S)-Hydroxydecanoyl-CoA <-> NADH + H+ + 3-Oxodecanoyl-CoA  (cytosol)
   Genes: (bin25.fa_assembly.RAST.CDS.1753 and bin25.fa_assembly.RAST.CDS.905_mRNA and bin25.fa_assembly.RAST.CDS.905 and bin25.fa_assembly.RAST.CDS.2520 and bin25.fa_assembly.RAST.CDS.2777) or bin25.fa_assembly.RAST.CDS.539

12. Octanoyl-CoA:acetyl-CoA C-acyltransferase, EC 2.3.1.16
   CoA + 3-Oxodecanoyl-CoA -> Acetyl-CoA + Octanoyl-CoA  (cytosol)
   Genes: (bin25.fa_assembly.RAST.CDS.1656 and bin25.fa_assembly.RAST.CDS.894 and bin25.fa_assembly.RAST.CDS.792 and bin25.fa_assembly.RAST.CDS.534 and bin25.fa_assembly.RAST.CDS.273 and bin25.fa_assembly.RAST.CDS.1713 and bin25.fa_assembly.RAST.CDS.2518 and bin25.fa_assembly.RAST.CDS.1662) or (bin25.fa_assembly.RAST.CDS.538_mRNA and bin25.fa_assembly.RAST.CDS.538)

13. (S)-Hydroxyoctanoyl-CoA hydro-lyase, EC 4.2.1.17, 4.2.1.74
   (S)-Hydroxyoctanoyl-CoA <-> H2O + (2E)-Octenoyl-CoA  (cytosol)
   Genes: bin25.fa_assembly.RAST.CDS.1712_mRNA and bin25.fa_assembly.RAST.CDS.2517 and bin25.fa_assembly.RAST.CDS.1174_mRNA and bin25.fa_assembly.RAST.CDS.1457 and bin25.fa_assembly.RAST.CDS.1742_mRNA and bin25.fa_assembly.RAST.CDS.2025 and bin25.fa_assembly.RAST.CDS.2519_mRNA and bin25.fa_assembly.RAST.CDS.2025_mRNA and bin25.fa_assembly.RAST.CDS.1712 and bin25.fa_assembly.RAST.CDS.2777 and bin25.fa_assembly.RAST.CDS.1742 and bin25.fa_assembly.RAST.CDS.2086 and bin25.fa_assembly.RAST.CDS.1261_mRNA and bin25.fa_assembly.RAST.CDS.622_mRNA and bin25.fa_assembly.RAST.CDS.2086_mRNA and bin25.fa_assembly.RAST.CDS.2125_mRNA and bin25.fa_assembly.RAST.CDS.1261 and bin25.fa_assembly.RAST.CDS.2125 and bin25.fa_assembly.RAST.CDS.622 and bin25.fa_assembly.RAST.CDS.2517_mRNA and bin25.fa_assembly.RAST.CDS.1174 and bin25.fa_assembly.RAST.CDS.1457_mRNA and bin25.fa_assembly.RAST.CDS.2519

14. (S)-3-Hydroxydodecanoyl-CoA:NAD+ oxidoreductase, EC 1.1.1.211, 1.1.1.35
   NAD + (S)-3-Hydroxydodecanoyl-CoA <-> NADH + H+ + 3-Oxododecanoyl-CoA  (cytosol)
   Genes: (bin25.fa_assembly.RAST.CDS.1753 and bin25.fa_assembly.RAST.CDS.905_mRNA and bin25.fa_assembly.RAST.CDS.905 and bin25.fa_assembly.RAST.CDS.2520 and bin25.fa_assembly.RAST.CDS.2777) or bin25.fa_assembly.RAST.CDS.539

15. Decanoyl-CoA:acetyl-CoA C-acyltransferase, EC 2.3.1.16
   CoA + 3-Oxododecanoyl-CoA -> Acetyl-CoA + Decanoyl-CoA  (cytosol)
   Genes: (bin25.fa_assembly.RAST.CDS.1656 and bin25.fa_assembly.RAST.CDS.894 and bin25.fa_assembly.RAST.CDS.792 and bin25.fa_assembly.RAST.CDS.534 and bin25.fa_assembly.RAST.CDS.273 and bin25.fa_assembly.RAST.CDS.1713 and bin25.fa_assembly.RAST.CDS.2518 and bin25.fa_assembly.RAST.CDS.1662) or (bin25.fa_assembly.RAST.CDS.538_mRNA and bin25.fa_assembly.RAST.CDS.538)

16. (S)-3-Hydroxytetradecanoyl-CoA hydro-lyase, EC 4.2.1.17, 4.2.1.74
   (S)-3-Hydroxytetradecanoyl-CoA <-> H2O + (2E)-Tetradecenoyl-CoA  (cytosol)
   Genes: bin25.fa_assembly.RAST.CDS.1712_mRNA and bin25.fa_assembly.RAST.CDS.2517 and bin25.fa_assembly.RAST.CDS.1174_mRNA and bin25.fa_assembly.RAST.CDS.1457 and bin25.fa_assembly.RAST.CDS.1742_mRNA and bin25.fa_assembly.RAST.CDS.2025 and bin25.fa_assembly.RAST.CDS.2519_mRNA and bin25.fa_assembly.RAST.CDS.2025_mRNA and bin25.fa_assembly.RAST.CDS.1712 and bin25.fa_assembly.RAST.CDS.2777 and bin25.fa_assembly.RAST.CDS.1742 and bin25.fa_assembly.RAST.CDS.2086 and bin25.fa_assembly.RAST.CDS.1261_mRNA and bin25.fa_assembly.RAST.CDS.622_mRNA and bin25.fa_assembly.RAST.CDS.2086_mRNA and bin25.fa_assembly.RAST.CDS.2125_mRNA and bin25.fa_assembly.RAST.CDS.1261 and bin25.fa_assembly.RAST.CDS.2125 and bin25.fa_assembly.RAST.CDS.622 and bin25.fa_assembly.RAST.CDS.2517_mRNA and bin25.fa_assembly.RAST.CDS.1174 and bin25.fa_assembly.RAST.CDS.1457_mRNA and bin25.fa_assembly.RAST.CDS.2519

17. (S)-Hydroxyhexanoyl-CoA hydro-lyase, EC 4.2.1.17, 4.2.1.-, 4.2.1.74
   (S)-Hydroxyhexanoyl-CoA <-> H2O + (2E)-Hexenoyl-CoA  (cytosol)
   Genes: bin25.fa_assembly.RAST.CDS.1712_mRNA and bin25.fa_assembly.RAST.CDS.2517 and bin25.fa_assembly.RAST.CDS.1174_mRNA and bin25.fa_assembly.RAST.CDS.1457 and bin25.fa_assembly.RAST.CDS.1742_mRNA and bin25.fa_assembly.RAST.CDS.2025 and bin25.fa_assembly.RAST.CDS.2519_mRNA and bin25.fa_assembly.RAST.CDS.2025_mRNA and bin25.fa_assembly.RAST.CDS.1712 and bin25.fa_assembly.RAST.CDS.2777 and bin25.fa_assembly.RAST.CDS.1742 and bin25.fa_assembly.RAST.CDS.2086 and bin25.fa_assembly.RAST.CDS.1261_mRNA and bin25.fa_assembly.RAST.CDS.622_mRNA and bin25.fa_assembly.RAST.CDS.2086_mRNA and bin25.fa_assembly.RAST.CDS.2125_mRNA and bin25.fa_assembly.RAST.CDS.1261 and bin25.fa_assembly.RAST.CDS.2125 and bin25.fa_assembly.RAST.CDS.622 and bin25.fa_assembly.RAST.CDS.2517_mRNA and bin25.fa_assembly.RAST.CDS.1174 and bin25.fa_assembly.RAST.CDS.1457_mRNA and bin25.fa_assembly.RAST.CDS.2519

18. (S)-Hydroxyoctanoyl-CoA:NAD+ oxidoreductase, EC 1.1.1.211, 1.1.1.35
   NAD + (S)-Hydroxyoctanoyl-CoA <-> NADH + H+ + 3-Oxooctanoyl-CoA  (cytosol)
   Genes: (bin25.fa_assembly.RAST.CDS.1753 and bin25.fa_assembly.RAST.CDS.905_mRNA and bin25.fa_assembly.RAST.CDS.905 and bin25.fa_assembly.RAST.CDS.2520 and bin25.fa_assembly.RAST.CDS.2777) or bin25.fa_assembly.RAST.CDS.539

19. Hexanoyl-CoA:acetyl-CoA C-acyltransferase, EC 2.3.1.16
   CoA + 3-Oxooctanoyl-CoA -> Acetyl-CoA + Hexanoyl-CoA  (cytosol)
   Genes: (bin25.fa_assembly.RAST.CDS.1656 and bin25.fa_assembly.RAST.CDS.894 and bin25.fa_assembly.RAST.CDS.792 and bin25.fa_assembly.RAST.CDS.534 and bin25.fa_assembly.RAST.CDS.273 and bin25.fa_assembly.RAST.CDS.1713 and bin25.fa_assembly.RAST.CDS.2518 and bin25.fa_assembly.RAST.CDS.1662) or (bin25.fa_assembly.RAST.CDS.538_mRNA and bin25.fa_assembly.RAST.CDS.538)

Genes: bin25.fa_assembly.RAST.CDS.1753, bin25.fa_assembly.RAST.CDS.905_mRNA, bin25.fa_assembly.RAST.CDS.905, bin25.fa_assembly.RAST.CDS.2520, bin25.fa_assembly.RAST.CDS.2777, bin25.fa_assembly.RAST.CDS.539, bin25.fa_assembly.RAST.CDS.1656, bin25.fa_assembly.RAST.CDS.894, bin25.fa_assembly.RAST.CDS.792, bin25.fa_assembly.RAST.CDS.534, bin25.fa_assembly.RAST.CDS.273, bin25.fa_assembly.RAST.CDS.1713, bin25.fa_assembly.RAST.CDS.2518, bin25.fa_assembly.RAST.CDS.1662, bin25.fa_assembly.RAST.CDS.538_mRNA, bin25.fa_assembly.RAST.CDS.538, bin25.fa_assembly.RAST.CDS.1712_mRNA, bin25.fa_assembly.RAST.CDS.2517, bin25.fa_assembly.RAST.CDS.1174_mRNA, bin25.fa_assembly.RAST.CDS.1457, bin25.fa_assembly.RAST.CDS.1742_mRNA, bin25.fa_assembly.RAST.CDS.2025, bin25.fa_assembly.RAST.CDS.2519_mRNA, bin25.fa_assembly.RAST.CDS.2025_mRNA, bin25.fa_assembly.RAST.CDS.1712, bin25.fa_assembly.RAST.CDS.1742, bin25.fa_assembly.RAST.CDS.2086, bin25.fa_assembly.RAST.CDS.1261_mRNA, bin25.fa_assembly.RAST.CDS.622_mRNA, bin25.fa_assembly.RAST.CDS.2086_mRNA, bin25.fa_assembly.RAST.CDS.2125_mRNA, bin25.fa_assembly.RAST.CDS.1261, bin25.fa_assembly.RAST.CDS.2125, bin25.fa_assembly.RAST.CDS.622, bin25.fa_assembly.RAST.CDS.2517_mRNA, bin25.fa_assembly.RAST.CDS.1174, bin25.fa_assembly.RAST.CDS.1457_mRNA, bin25.fa_assembly.RAST.CDS.2519, bin25.fa_assembly.RAST.CDS.110, bin25.fa_assembly.RAST.CDS.110_mRNA

Subsystem: Fatty acid elongation